Transport, Inner Membrane in an organism or community that the file does not name
Subsystem of Lachnospiraceae_species_MODEL (pavan-kumar-s/community_modelling), a genome-scale metabolic model of an organism or community that the file does not name. It holds 21 reactions and 34 genes.
The model file names no subsystems; reactions are grouped by the subsystem or pathway that their identifiers have in BiGG, VMH, KEGG or MetaCyc, so a group may be only a fragment of its pathway.

1. formate transport in via proton symport
   Formate [extracellular space] + H+ [extracellular space] <-> Formate [cytosol] + H+ [cytosol]
   Genes: Lachnospiraceae_species.CDS.125

2. Cob(1)alamin transport via ABC system (periplasm), EC 3.6.3.33
   H2O [cytosol] + ATP [cytosol] + Cbl [extracellular space] -> ADP [cytosol] + Phosphate [cytosol] + H+ [cytosol] + Cbl [cytosol]
   Genes: Lachnospiraceae_species.CDS.1213 and Lachnospiraceae_species.CDS.1214

3. Branched chain amino acid:H+ symporter (Leucine)
   H+ [extracellular space] + L-Leucine [extracellular space] <-> H+ [cytosol] + L-Leucine [cytosol]
   Genes: Lachnospiraceae_species.CDS.576

4. ethanesulfonate transport via ABC system
   H2O [cytosol] + ATP [cytosol] + ethanesulfonate [extracellular space] -> ADP [cytosol] + Phosphate [cytosol] + H+ [cytosol] + ethanesulfonate [cytosol]
   Genes: Lachnospiraceae_species.CDS.2332 and Lachnospiraceae_species.CDS.2330

5. 2-dehydro-3-deoxy-D-gluconate transport via proton symport, reversible
   H+ [extracellular space] + 2-keto-3-deoxygluconate [extracellular space] <-> H+ [cytosol] + 2-keto-3-deoxygluconate [cytosol]
   Genes: Lachnospiraceae_species.CDS.2434 and Lachnospiraceae_species.CDS.2515

6. Maltose-ABC transport, EC 3.6.3.19, 3.6.3.18
   H2O [cytosol] + ATP [cytosol] + Maltose [extracellular space] -> ADP [cytosol] + Phosphate [cytosol] + H+ [cytosol] + Maltose [cytosol]
   Genes: Lachnospiraceae_species.CDS.1685

7. Isethionate transport via ABC system
   H2O [cytosol] + ATP [cytosol] + Isethionate [extracellular space] -> ADP [cytosol] + Phosphate [cytosol] + H+ [cytosol] + Isethionate [cytosol]
   Genes: Lachnospiraceae_species.CDS.2332 and Lachnospiraceae_species.CDS.2330

8. butanesulfonate transport via ABC system
   H2O [cytosol] + ATP [cytosol] + butanesulfonate [extracellular space] -> ADP [cytosol] + Phosphate [cytosol] + H+ [cytosol] + butanesulfonate [cytosol]
   Genes: Lachnospiraceae_species.CDS.2332 and Lachnospiraceae_species.CDS.2330

9. Glycine betaine transport via ABC system, EC 3.A.1.12.-
   H2O [cytosol] + ATP [cytosol] + BET [extracellular space] -> ADP [cytosol] + Phosphate [cytosol] + H+ [cytosol] + BET [cytosol]
   Genes: Lachnospiraceae_species.CDS.30 or Lachnospiraceae_species.CDS.30 or Lachnospiraceae_species.CDS.29

10. Crotono-betaine ABC transport
   H2O [cytosol] + ATP [cytosol] + crotonobetaine [extracellular space] -> ADP [cytosol] + Phosphate [cytosol] + H+ [cytosol] + crotonobetaine [cytosol]
   Genes: Lachnospiraceae_species.CDS.30

11. sulfoacetate transport via ABC system
   H2O [cytosol] + ATP [cytosol] + Sulfoacetate [extracellular space] -> ADP [cytosol] + Phosphate [cytosol] + H+ [cytosol] + Sulfoacetate [cytosol]
   Genes: Lachnospiraceae_species.CDS.2332 and Lachnospiraceae_species.CDS.2330

12. nonpolar-amino-acid-transporting ATPase, EC 3.6.3.22
   H2O [cytosol] + ATP [cytosol] + L-Isoleucine [extracellular space] -> ADP [cytosol] + Phosphate [cytosol] + H+ [cytosol] + L-Isoleucine [cytosol]
   Genes: (Lachnospiraceae_species.CDS.182 and Lachnospiraceae_species.CDS.2173 and Lachnospiraceae_species.CDS.1166) or (Lachnospiraceae_species.CDS.184 and Lachnospiraceae_species.CDS.160) or (Lachnospiraceae_species.CDS.1165 and Lachnospiraceae_species.CDS.2174 and Lachnospiraceae_species.CDS.156 and Lachnospiraceae_species.CDS.181) or (Lachnospiraceae_species.CDS.183 and Lachnospiraceae_species.CDS.2172 and Lachnospiraceae_species.CDS.158 and Lachnospiraceae_species.CDS.1167) or Lachnospiraceae_species.CDS.159 or Lachnospiraceae_species.CDS.2171 or (Lachnospiraceae_species.CDS.180 and Lachnospiraceae_species.CDS.2175 and Lachnospiraceae_species.CDS.157 and Lachnospiraceae_species.CDS.1164)

13. L-valine transport in via proton symport
   H+ [extracellular space] + L-Valine [extracellular space] <-> H+ [cytosol] + L-Valine [cytosol]
   Genes: Lachnospiraceae_species.CDS.576

14. methanesulfonate transport via ABC system
   H2O [cytosol] + ATP [cytosol] + methanesulfonate [extracellular space] -> ADP [cytosol] + Phosphate [cytosol] + H+ [cytosol] + methanesulfonate [cytosol]
   Genes: Lachnospiraceae_species.CDS.2332 and Lachnospiraceae_species.CDS.2330

15. nonpolar-amino-acid-transporting ATPase, EC 3.6.3.22
   H2O [cytosol] + ATP [cytosol] + L-Valine [extracellular space] -> ADP [cytosol] + Phosphate [cytosol] + H+ [cytosol] + L-Valine [cytosol]
   Genes: (Lachnospiraceae_species.CDS.182 and Lachnospiraceae_species.CDS.2173 and Lachnospiraceae_species.CDS.1166) or (Lachnospiraceae_species.CDS.184 and Lachnospiraceae_species.CDS.160) or (Lachnospiraceae_species.CDS.1165 and Lachnospiraceae_species.CDS.2174 and Lachnospiraceae_species.CDS.156 and Lachnospiraceae_species.CDS.181) or (Lachnospiraceae_species.CDS.1167 and Lachnospiraceae_species.CDS.2172 and Lachnospiraceae_species.CDS.183 and Lachnospiraceae_species.CDS.158) or Lachnospiraceae_species.CDS.159 or Lachnospiraceae_species.CDS.2171 or (Lachnospiraceae_species.CDS.180 and Lachnospiraceae_species.CDS.2175 and Lachnospiraceae_species.CDS.157 and Lachnospiraceae_species.CDS.1164)

16. Adenosylcobalamin transport via ABC system (periplasm), EC 3.6.3.33
   H2O [cytosol] + ATP [cytosol] + Calomide [extracellular space] -> ADP [cytosol] + Phosphate [cytosol] + H+ [cytosol] + Calomide [cytosol]
   Genes: Lachnospiraceae_species.CDS.1214 or Lachnospiraceae_species.CDS.1213

17. D-alanyl-D-alanine (DalaDala) transport via ABC system (periplasm), EC 3.6.3.23
   H2O [cytosol] + ATP [cytosol] + Ala-Ala [extracellular space] -> ADP [cytosol] + Phosphate [cytosol] + H+ [cytosol] + Ala-Ala [cytosol]
   Genes: Lachnospiraceae_species.CDS.249 or Lachnospiraceae_species.CDS.1729 or Lachnospiraceae_species.CDS.248 or Lachnospiraceae_species.CDS.1173

18. Transport of putrescine, extracellular
   H+ [extracellular space] + Putrescine [extracellular space] <-> Putrescine [cytosol] + H+ [cytosol]

19. THRt2
   H+ [extracellular space] + L-Threonine [extracellular space] <-> L-Threonine [cytosol] + H+ [cytosol]

20. manganese transport in via proton symport, EC 2.A.55.-.-
   Mn2+ [extracellular space] + H+ [extracellular space] -> Mn2+ [cytosol] + H+ [cytosol]

21. 1,2 diacylglycerol transport via flipping (periplasm to cytoplasm, n-C18:0)
   1,2-Diacyl-sn-glycerol dioctadecanoyl [extracellular space] -> 1,2-Diacyl-sn-glycerol dioctadecanoyl [cytosol]

Genes: Lachnospiraceae_species.CDS.125, Lachnospiraceae_species.CDS.1213, Lachnospiraceae_species.CDS.1214, Lachnospiraceae_species.CDS.576, Lachnospiraceae_species.CDS.2332, Lachnospiraceae_species.CDS.2330, Lachnospiraceae_species.CDS.2434, Lachnospiraceae_species.CDS.2515, Lachnospiraceae_species.CDS.1685, Lachnospiraceae_species.CDS.30, Lachnospiraceae_species.CDS.29, Lachnospiraceae_species.CDS.182, Lachnospiraceae_species.CDS.2173, Lachnospiraceae_species.CDS.1166, Lachnospiraceae_species.CDS.184, Lachnospiraceae_species.CDS.160, Lachnospiraceae_species.CDS.1165, Lachnospiraceae_species.CDS.2174, Lachnospiraceae_species.CDS.156, Lachnospiraceae_species.CDS.181, Lachnospiraceae_species.CDS.183, Lachnospiraceae_species.CDS.2172, Lachnospiraceae_species.CDS.158, Lachnospiraceae_species.CDS.1167, Lachnospiraceae_species.CDS.159, Lachnospiraceae_species.CDS.2171, Lachnospiraceae_species.CDS.180, Lachnospiraceae_species.CDS.2175, Lachnospiraceae_species.CDS.157, Lachnospiraceae_species.CDS.1164, Lachnospiraceae_species.CDS.249, Lachnospiraceae_species.CDS.1729, Lachnospiraceae_species.CDS.248, Lachnospiraceae_species.CDS.1173